pcSecKmarx (edkerk/pcSecYeastSpecies): Reactions with no subsystem (part 70 of 112)
Organism: an organism or community that the file does not name
17112 reactions and 738 genes.

- KLMA 80026 peptide -> KLMA 80026 folding in the cytoplasm. KLMA_80026 folding into c, no gene assigned.
- KLMA 80026 folding -> KLMA 80026 misfolding in the cytoplasm. KLMA_80026 Misfolding, no gene assigned.
- KLMA 80026 misfolding -> KLMA 80026 subunit in the cytoplasm. KLMA_80026 Misfolding, no gene assigned.
- 704 ATP + 704 H2O + KLMA 80026 subunit -> 704 H+ + 704 ADP + 704 phosphate + 28 L-glycine + 49 L-serine + 33 L-glutamate + 33 L-glutamine + 29 L-aspartate + 51 L-alanine + 21 L-asparagine + 14 L-arginine + 34 L-threonine + 8 L-cysteine + 4 L-tryptophan + 8 L-methionine + 61 L-leucine + 40 L-valine + 25 L-isoleucine + 30 L-lysine + 20 L-proline + 15 L-histidine + 21 L-phenylalanine + 19 L-tyrosine in the cytoplasm. r_KLMA_80026_subunit_degradation, no gene assigned.
- KLMA 80037 peptide -> KLMA 80037 translocate 1 in the cytoplasm. KLMA_80037 signal peptide recognition, no gene assigned.
- KLMA 80037 translocate 1 -> KLMA 80037 translocate 2 in the cytoplasm. KLMA_80037 signal peptide recognition, no gene assigned.
- 2 H2O + 2 GTP + KLMA 80037 translocate 2 -> H+ + 2 phosphate + 2 GDP + KLMA 80037 translocate 3 in the cytoplasm. Biding of KLMA_80037-SRPC-SRC to the translocator SEC61C SRCPC and SRC dissociation, no gene assigned.
- 2 H2O + 2 GTP + KLMA 80037 translocate 2 -> H+ + 2 phosphate + 2 GDP + KLMA 80037 translocate 3 in the cytoplasm. Biding of KLMA_80037-SRPC-SRC to the translocator SEC61C alternative SRCPC and SRC dissociation, no gene assigned.
- KLMA 80045 peptide -> KLMA 80045 translocate 1 in the cytoplasm. KLMA_80045 signal peptide recognition, no gene assigned.
- KLMA 80045 translocate 1 -> KLMA 80045 translocate 2 in the cytoplasm. KLMA_80045 signal peptide recognition, no gene assigned.
- 2 H2O + 2 GTP + KLMA 80045 translocate 2 -> H+ + 2 phosphate + 2 GDP + KLMA 80045 translocate 3 in the cytoplasm. Biding of KLMA_80045-SRPC-SRC to the translocator SEC61C SRCPC and SRC dissociation, no gene assigned.
- 2 H2O + 2 GTP + KLMA 80045 translocate 2 -> H+ + 2 phosphate + 2 GDP + KLMA 80045 translocate 3 in the cytoplasm. Biding of KLMA_80045-SRPC-SRC to the translocator SEC61C alternative SRCPC and SRC dissociation, no gene assigned.
- KLMA 80049 peptide -> KLMA 80049 translocate 1 in the cytoplasm. KLMA_80049 signal peptide recognition, no gene assigned.
- KLMA 80049 translocate 1 -> KLMA 80049 translocate 2 in the cytoplasm. KLMA_80049 signal peptide recognition, no gene assigned.
- 2 H2O + 2 GTP + KLMA 80049 translocate 2 -> H+ + 2 phosphate + 2 GDP + KLMA 80049 translocate 3 in the cytoplasm. Biding of KLMA_80049-SRPC-SRC to the translocator SEC61C SRCPC and SRC dissociation, no gene assigned.
- 2 H2O + 2 GTP + KLMA 80049 translocate 2 -> H+ + 2 phosphate + 2 GDP + KLMA 80049 translocate 3 in the cytoplasm. Biding of KLMA_80049-SRPC-SRC to the translocator SEC61C alternative SRCPC and SRC dissociation, no gene assigned.
- KLMA 80050 peptide -> KLMA 80050 folding in the cytoplasm. KLMA_80050 folding into c, no gene assigned.
- KLMA 80050 folding -> KLMA 80050 misfolding in the cytoplasm. KLMA_80050 Misfolding, no gene assigned.
- KLMA 80050 misfolding -> KLMA 80050 subunit in the cytoplasm. KLMA_80050 Misfolding, no gene assigned.
- 431 ATP + 431 H2O + KLMA 80050 subunit -> 431 H+ + 431 ADP + 431 phosphate + 24 L-glycine + 27 L-serine + 27 L-glutamate + 9 L-glutamine + 21 L-aspartate + 12 L-alanine + 18 L-asparagine + 12 L-arginine + 15 L-threonine + 9 L-cysteine + 6 L-tryptophan + 7 L-methionine + 24 L-leucine + 30 L-valine + 27 L-isoleucine + 17 L-lysine + 15 L-proline + 8 L-histidine + 12 L-phenylalanine + 13 L-tyrosine in the cytoplasm. r_KLMA_80050_subunit_degradation, no gene assigned.
- KLMA 80051 peptide -> KLMA 80051 folding in the cytoplasm. KLMA_80051 folding into c, no gene assigned.
- KLMA 80051 folding -> KLMA 80051 misfolding in the cytoplasm. KLMA_80051 Misfolding, no gene assigned.
- KLMA 80051 misfolding -> KLMA 80051 subunit in the cytoplasm. KLMA_80051 Misfolding, no gene assigned.
- 796 ATP + 796 H2O + KLMA 80051 subunit -> 796 H+ + 796 ADP + 796 phosphate + 39 L-glycine + 34 L-serine + 44 L-glutamate + 27 L-glutamine + 35 L-aspartate + 49 L-alanine + 22 L-asparagine + 25 L-arginine + 43 L-threonine + 5 L-cysteine + 7 L-tryptophan + 16 L-methionine + 44 L-leucine + 43 L-valine + 36 L-isoleucine + 41 L-lysine + 31 L-proline + 13 L-histidine + 36 L-phenylalanine + 24 L-tyrosine in the cytoplasm. r_KLMA_80051_subunit_degradation, no gene assigned.
- KLMA 80054 peptide -> KLMA 80054 translocate 1 in the cytoplasm. KLMA_80054_Post_translation_PSTA_sec_RAC_complex, no gene assigned.
- ATP + H2O + KLMA 80054 translocate 1 -> H+ + ADP + phosphate + KLMA 80054 translocate 2 in the cytoplasm. KLMA_80054_Post_translation_PSTA_sec_Ssa1_Ydj1_Snl1_complex, no gene assigned.
- KLMA 80054 translocate 2 -> KLMA 80054 translocate 3 in the cytoplasm. KLMA_80054_Post_translation_PSTA_sec_SEC61SEC63C_complex, no gene assigned.
- KLMA 80059 peptide -> KLMA 80059 folding in the cytoplasm. KLMA_80059 folding into c, no gene assigned.
- KLMA 80059 folding -> KLMA 80059 misfolding in the cytoplasm. KLMA_80059 Misfolding, no gene assigned.
- KLMA 80059 misfolding -> KLMA 80059 subunit in the cytoplasm. KLMA_80059 Misfolding, no gene assigned.
- 430 ATP + 430 H2O + KLMA 80059 subunit -> 430 H+ + 430 ADP + 430 phosphate + 27 L-glycine + 23 L-serine + 16 L-glutamate + 7 L-glutamine + 22 L-aspartate + 34 L-alanine + 12 L-asparagine + 11 L-arginine + 23 L-threonine + 2 L-cysteine + 3 L-tryptophan + 7 L-methionine + 21 L-leucine + 35 L-valine + 25 L-isoleucine + 25 L-lysine + 12 L-proline + 6 L-histidine + 13 L-phenylalanine + 8 L-tyrosine in the cytoplasm. r_KLMA_80059_subunit_degradation, no gene assigned.
- KLMA 80061 peptide -> KLMA 80061 folding in the cytoplasm. KLMA_80061 folding into c, no gene assigned.
- KLMA 80061 folding -> KLMA 80061 misfolding in the cytoplasm. KLMA_80061 Misfolding, no gene assigned.
- KLMA 80061 misfolding -> KLMA 80061 subunit in the cytoplasm. KLMA_80061 Misfolding, no gene assigned.
- 652 ATP + 652 H2O + KLMA 80061 subunit -> 652 H+ + 652 ADP + 652 phosphate + 36 L-glycine + 28 L-serine + 36 L-glutamate + 25 L-glutamine + 34 L-aspartate + 32 L-alanine + 17 L-asparagine + 33 L-arginine + 22 L-threonine + 2 L-cysteine + 6 L-tryptophan + 8 L-methionine + 54 L-leucine + 43 L-valine + 22 L-isoleucine + 22 L-lysine + 32 L-proline + 13 L-histidine + 21 L-phenylalanine + 17 L-tyrosine in the cytoplasm. r_KLMA_80061_subunit_degradation, no gene assigned.
- KLMA 80062 peptide -> KLMA 80062 translocate 1 in the cytoplasm. KLMA_80062 signal peptide recognition, no gene assigned.
- KLMA 80062 translocate 1 -> KLMA 80062 translocate 2 in the cytoplasm. KLMA_80062 signal peptide recognition, no gene assigned.
- 2 H2O + 2 GTP + KLMA 80062 translocate 2 -> H+ + 2 phosphate + 2 GDP + KLMA 80062 translocate 3 in the cytoplasm. Biding of KLMA_80062-SRPC-SRC to the translocator SEC61C SRCPC and SRC dissociation, no gene assigned.
- 2 H2O + 2 GTP + KLMA 80062 translocate 2 -> H+ + 2 phosphate + 2 GDP + KLMA 80062 translocate 3 in the cytoplasm. Biding of KLMA_80062-SRPC-SRC to the translocator SEC61C alternative SRCPC and SRC dissociation, no gene assigned.
- KLMA 80063 peptide -> KLMA 80063 translocate 1 in the cytoplasm. KLMA_80063 signal peptide recognition, no gene assigned.
- KLMA 80063 translocate 1 -> KLMA 80063 translocate 2 in the cytoplasm. KLMA_80063 signal peptide recognition, no gene assigned.
- 2 H2O + 2 GTP + KLMA 80063 translocate 2 -> H+ + 2 phosphate + 2 GDP + KLMA 80063 translocate 3 in the cytoplasm. Biding of KLMA_80063-SRPC-SRC to the translocator SEC61C SRCPC and SRC dissociation, no gene assigned.
- 2 H2O + 2 GTP + KLMA 80063 translocate 2 -> H+ + 2 phosphate + 2 GDP + KLMA 80063 translocate 3 in the cytoplasm. Biding of KLMA_80063-SRPC-SRC to the translocator SEC61C alternative SRCPC and SRC dissociation, no gene assigned.
- KLMA 80064 peptide -> KLMA 80064 translocate 1 in the cytoplasm. KLMA_80064 signal peptide recognition, no gene assigned.
- KLMA 80064 translocate 1 -> KLMA 80064 translocate 2 in the cytoplasm. KLMA_80064 signal peptide recognition, no gene assigned.
- 2 H2O + 2 GTP + KLMA 80064 translocate 2 -> H+ + 2 phosphate + 2 GDP + KLMA 80064 translocate 3 in the cytoplasm. Biding of KLMA_80064-SRPC-SRC to the translocator SEC61C SRCPC and SRC dissociation, no gene assigned.
- 2 H2O + 2 GTP + KLMA 80064 translocate 2 -> H+ + 2 phosphate + 2 GDP + KLMA 80064 translocate 3 in the cytoplasm. Biding of KLMA_80064-SRPC-SRC to the translocator SEC61C alternative SRCPC and SRC dissociation, no gene assigned.
- KLMA 80066 peptide -> KLMA 80066 folding in the cytoplasm. KLMA_80066 folding into c, no gene assigned.
- KLMA 80066 folding -> KLMA 80066 misfolding in the cytoplasm. KLMA_80066 Misfolding, no gene assigned.
- KLMA 80066 misfolding -> KLMA 80066 subunit in the cytoplasm. KLMA_80066 Misfolding, no gene assigned.
- 782 ATP + 782 H2O + KLMA 80066 subunit -> 782 H+ + 782 ADP + 782 phosphate + 36 L-glycine + 49 L-serine + 35 L-glutamate + 30 L-glutamine + 41 L-aspartate + 46 L-alanine + 28 L-asparagine + 25 L-arginine + 36 L-threonine + 17 L-cysteine + 11 L-tryptophan + 9 L-methionine + 57 L-leucine + 40 L-valine + 25 L-isoleucine + 30 L-lysine + 32 L-proline + 13 L-histidine + 22 L-phenylalanine + 21 L-tyrosine in the cytoplasm. r_KLMA_80066_subunit_degradation, no gene assigned.
- KLMA 80068 peptide -> KLMA 80068 translocate 1 in the cytoplasm. KLMA_80068_Post_translation_PSTA_sec_RAC_complex, no gene assigned.
- ATP + H2O + KLMA 80068 translocate 1 -> H+ + ADP + phosphate + KLMA 80068 translocate 2 in the cytoplasm. KLMA_80068_Post_translation_PSTA_sec_Ssa1_Ydj1_Snl1_complex, no gene assigned.
- KLMA 80068 translocate 2 -> KLMA 80068 translocate 3 in the cytoplasm. KLMA_80068_Post_translation_PSTA_sec_SEC61SEC63C_complex, no gene assigned.
- KLMA 80071 peptide -> KLMA 80071 translocate 1 in the cytoplasm. KLMA_80071 signal peptide recognition, no gene assigned.
- KLMA 80071 translocate 1 -> KLMA 80071 translocate 2 in the cytoplasm. KLMA_80071 signal peptide recognition, no gene assigned.
- 2 H2O + 2 GTP + KLMA 80071 translocate 2 -> H+ + 2 phosphate + 2 GDP + KLMA 80071 translocate 3 in the cytoplasm. Biding of KLMA_80071-SRPC-SRC to the translocator SEC61C SRCPC and SRC dissociation, no gene assigned.
- 2 H2O + 2 GTP + KLMA 80071 translocate 2 -> H+ + 2 phosphate + 2 GDP + KLMA 80071 translocate 3 in the cytoplasm. Biding of KLMA_80071-SRPC-SRC to the translocator SEC61C alternative SRCPC and SRC dissociation, no gene assigned.
- KLMA 80074 peptide -> KLMA 80074 translocate 1 in the cytoplasm. KLMA_80074 signal peptide recognition, no gene assigned.
- KLMA 80074 translocate 1 -> KLMA 80074 translocate 2 in the cytoplasm. KLMA_80074 signal peptide recognition, no gene assigned.
- 2 H2O + 2 GTP + KLMA 80074 translocate 2 -> H+ + 2 phosphate + 2 GDP + KLMA 80074 translocate 3 in the cytoplasm. Biding of KLMA_80074-SRPC-SRC to the translocator SEC61C SRCPC and SRC dissociation, no gene assigned.
- 2 H2O + 2 GTP + KLMA 80074 translocate 2 -> H+ + 2 phosphate + 2 GDP + KLMA 80074 translocate 3 in the cytoplasm. Biding of KLMA_80074-SRPC-SRC to the translocator SEC61C alternative SRCPC and SRC dissociation, no gene assigned.
- KLMA 80099 peptide -> KLMA 80099 folding in the cytoplasm. KLMA_80099 folding into c, no gene assigned.
- KLMA 80099 folding -> KLMA 80099 misfolding in the cytoplasm. KLMA_80099 Misfolding, no gene assigned.
- KLMA 80099 misfolding -> KLMA 80099 subunit in the cytoplasm. KLMA_80099 Misfolding, no gene assigned.
- 488 ATP + 488 H2O + KLMA 80099 subunit -> 488 H+ + 488 ADP + 488 phosphate + 36 L-glycine + 35 L-serine + 25 L-glutamate + 14 L-glutamine + 20 L-aspartate + 29 L-alanine + 12 L-asparagine + 21 L-arginine + 22 L-threonine + 5 L-cysteine + 10 L-methionine + 18 L-leucine + 26 L-valine + 26 L-isoleucine + 24 L-lysine + 22 L-proline + 7 L-histidine + 17 L-phenylalanine + 8 L-tyrosine in the cytoplasm. r_KLMA_80099_subunit_degradation, no gene assigned.
- KLMA 80101 peptide -> KLMA 80101 translocate 1 in the cytoplasm. KLMA_80101_Post_translation_PSTA_sec_RAC_complex, no gene assigned.
- ATP + H2O + KLMA 80101 translocate 1 -> H+ + ADP + phosphate + KLMA 80101 translocate 2 in the cytoplasm. KLMA_80101_Post_translation_PSTA_sec_Ssa1_Ydj1_Snl1_complex, no gene assigned.
- KLMA 80101 translocate 2 -> KLMA 80101 translocate 3 in the cytoplasm. KLMA_80101_Post_translation_PSTA_sec_SEC61SEC63C_complex, no gene assigned.
- KLMA 80106 peptide -> KLMA 80106 translocate 1 in the cytoplasm. KLMA_80106 signal peptide recognition, no gene assigned.
- KLMA 80106 translocate 1 -> KLMA 80106 translocate 2 in the cytoplasm. KLMA_80106 signal peptide recognition, no gene assigned.
- 2 H2O + 2 GTP + KLMA 80106 translocate 2 -> H+ + 2 phosphate + 2 GDP + KLMA 80106 translocate 3 in the cytoplasm. Biding of KLMA_80106-SRPC-SRC to the translocator SEC61C SRCPC and SRC dissociation, no gene assigned.
- 2 H2O + 2 GTP + KLMA 80106 translocate 2 -> H+ + 2 phosphate + 2 GDP + KLMA 80106 translocate 3 in the cytoplasm. Biding of KLMA_80106-SRPC-SRC to the translocator SEC61C alternative SRCPC and SRC dissociation, no gene assigned.
- KLMA 80113 peptide -> KLMA 80113 folding in the cytoplasm. KLMA_80113 folding into c, no gene assigned.
- KLMA 80113 folding -> KLMA 80113 misfolding in the cytoplasm. KLMA_80113 Misfolding, no gene assigned.
- KLMA 80113 misfolding -> KLMA 80113 subunit in the cytoplasm. KLMA_80113 Misfolding, no gene assigned.
- 721 ATP + 721 H2O + KLMA 80113 subunit -> 721 H+ + 721 ADP + 721 phosphate + 48 L-glycine + 25 L-serine + 42 L-glutamate + 15 L-glutamine + 39 L-aspartate + 32 L-alanine + 22 L-asparagine + 19 L-arginine + 36 L-threonine + 3 L-cysteine + 12 L-tryptophan + 15 L-methionine + 49 L-leucine + 19 L-valine + 34 L-isoleucine + 41 L-lysine + 35 L-proline + 13 L-histidine + 29 L-phenylalanine + 28 L-tyrosine in the cytoplasm. r_KLMA_80113_subunit_degradation, no gene assigned.
- KLMA 80122 peptide -> KLMA 80122 translocate 1 in the cytoplasm. KLMA_80122 signal peptide recognition, no gene assigned.
- KLMA 80122 translocate 1 -> KLMA 80122 translocate 2 in the cytoplasm. KLMA_80122 signal peptide recognition, no gene assigned.
- 2 H2O + 2 GTP + KLMA 80122 translocate 2 -> H+ + 2 phosphate + 2 GDP + KLMA 80122 translocate 3 in the cytoplasm. Biding of KLMA_80122-SRPC-SRC to the translocator SEC61C SRCPC and SRC dissociation, no gene assigned.
- 2 H2O + 2 GTP + KLMA 80122 translocate 2 -> H+ + 2 phosphate + 2 GDP + KLMA 80122 translocate 3 in the cytoplasm. Biding of KLMA_80122-SRPC-SRC to the translocator SEC61C alternative SRCPC and SRC dissociation, no gene assigned.
- KLMA 80123 peptide -> KLMA 80123 translocate 1 in the cytoplasm. KLMA_80123 signal peptide recognition, no gene assigned.
- KLMA 80123 translocate 1 -> KLMA 80123 translocate 2 in the cytoplasm. KLMA_80123 signal peptide recognition, no gene assigned.
- 2 H2O + 2 GTP + KLMA 80123 translocate 2 -> H+ + 2 phosphate + 2 GDP + KLMA 80123 translocate 3 in the cytoplasm. Biding of KLMA_80123-SRPC-SRC to the translocator SEC61C SRCPC and SRC dissociation, no gene assigned.
- 2 H2O + 2 GTP + KLMA 80123 translocate 2 -> H+ + 2 phosphate + 2 GDP + KLMA 80123 translocate 3 in the cytoplasm. Biding of KLMA_80123-SRPC-SRC to the translocator SEC61C alternative SRCPC and SRC dissociation, no gene assigned.
- KLMA 80142 peptide -> KLMA 80142 folding in the cytoplasm. KLMA_80142 folding into c, no gene assigned.
- KLMA 80142 folding -> KLMA 80142 misfolding in the cytoplasm. KLMA_80142 Misfolding, no gene assigned.
- KLMA 80142 misfolding -> KLMA 80142 subunit in the cytoplasm. KLMA_80142 Misfolding, no gene assigned.
- 282 ATP + 282 H2O + KLMA 80142 subunit -> 282 H+ + 282 ADP + 282 phosphate + 10 L-glycine + 15 L-serine + 13 L-glutamate + 11 L-glutamine + 14 L-aspartate + 10 L-alanine + 18 L-asparagine + 4 L-arginine + 10 L-threonine + 7 L-cysteine + L-tryptophan + 5 L-methionine + 26 L-leucine + 16 L-valine + 11 L-isoleucine + 17 L-lysine + 8 L-proline + 8 L-histidine + 8 L-phenylalanine + 6 L-tyrosine in the cytoplasm. r_KLMA_80142_subunit_degradation, no gene assigned.
- KLMA 80149 peptide -> KLMA 80149 folding in the cytoplasm. KLMA_80149 folding into c, no gene assigned.
- KLMA 80149 folding -> KLMA 80149 misfolding in the cytoplasm. KLMA_80149 Misfolding, no gene assigned.
- KLMA 80149 misfolding -> KLMA 80149 subunit in the cytoplasm. KLMA_80149 Misfolding, no gene assigned.
- 851 ATP + 851 H2O + KLMA 80149 subunit -> 851 H+ + 851 ADP + 851 phosphate + 28 L-glycine + 55 L-serine + 41 L-glutamate + 23 L-glutamine + 44 L-aspartate + 47 L-alanine + 28 L-asparagine + 25 L-arginine + 42 L-threonine + 8 L-cysteine + 14 L-tryptophan + 8 L-methionine + 58 L-leucine + 42 L-valine + 36 L-isoleucine + 41 L-lysine + 35 L-proline + 15 L-histidine + 44 L-phenylalanine + 22 L-tyrosine in the cytoplasm. r_KLMA_80149_subunit_degradation, no gene assigned.
- KLMA 80151 peptide -> KLMA 80151 translocate 1 in the cytoplasm. KLMA_80151 signal peptide recognition, no gene assigned.
- KLMA 80151 translocate 1 -> KLMA 80151 translocate 2 in the cytoplasm. KLMA_80151 signal peptide recognition, no gene assigned.
- 2 H2O + 2 GTP + KLMA 80151 translocate 2 -> H+ + 2 phosphate + 2 GDP + KLMA 80151 translocate 3 in the cytoplasm. Biding of KLMA_80151-SRPC-SRC to the translocator SEC61C SRCPC and SRC dissociation, no gene assigned.
- 2 H2O + 2 GTP + KLMA 80151 translocate 2 -> H+ + 2 phosphate + 2 GDP + KLMA 80151 translocate 3 in the cytoplasm. Biding of KLMA_80151-SRPC-SRC to the translocator SEC61C alternative SRCPC and SRC dissociation, no gene assigned.
- KLMA 80153 peptide -> KLMA 80153 folding in the cytoplasm. KLMA_80153 folding into c, no gene assigned.
- KLMA 80153 folding -> KLMA 80153 misfolding in the cytoplasm. KLMA_80153 Misfolding, no gene assigned.
- KLMA 80153 misfolding -> KLMA 80153 subunit in the cytoplasm. KLMA_80153 Misfolding, no gene assigned.
- 721 ATP + 721 H2O + KLMA 80153 subunit -> 721 H+ + 721 ADP + 721 phosphate + 48 L-glycine + 25 L-serine + 42 L-glutamate + 15 L-glutamine + 39 L-aspartate + 32 L-alanine + 22 L-asparagine + 19 L-arginine + 36 L-threonine + 3 L-cysteine + 12 L-tryptophan + 15 L-methionine + 49 L-leucine + 19 L-valine + 34 L-isoleucine + 41 L-lysine + 35 L-proline + 13 L-histidine + 29 L-phenylalanine + 28 L-tyrosine in the cytoplasm. r_KLMA_80153_subunit_degradation, no gene assigned.
- KLMA 80165 peptide -> KLMA 80165 folding in the cytoplasm. KLMA_80165 folding into c, no gene assigned.
- KLMA 80165 folding -> KLMA 80165 misfolding in the cytoplasm. KLMA_80165 Misfolding, no gene assigned.
- KLMA 80165 misfolding -> KLMA 80165 subunit in the cytoplasm. KLMA_80165 Misfolding, no gene assigned.
- 505 ATP + 505 H2O + KLMA 80165 subunit -> 505 H+ + 505 ADP + 505 phosphate + 21 L-glycine + 23 L-serine + 30 L-glutamate + 12 L-glutamine + 25 L-aspartate + 22 L-alanine + 23 L-asparagine + 19 L-arginine + 25 L-threonine + 6 L-cysteine + L-tryptophan + 6 L-methionine + 46 L-leucine + 23 L-valine + 31 L-isoleucine + 27 L-lysine + 19 L-proline + 4 L-histidine + 11 L-phenylalanine + 16 L-tyrosine in the cytoplasm. r_KLMA_80165_subunit_degradation, no gene assigned.
- KLMA 80174 peptide -> KLMA 80174 translocate 1 in the cytoplasm. KLMA_80174_Post_translation_PSTA_sec_RAC_complex, no gene assigned.
- ATP + H2O + KLMA 80174 translocate 1 -> H+ + ADP + phosphate + KLMA 80174 translocate 2 in the cytoplasm. KLMA_80174_Post_translation_PSTA_sec_Ssa1_Ydj1_Snl1_complex, no gene assigned.
- KLMA 80174 translocate 2 -> KLMA 80174 translocate 3 in the cytoplasm. KLMA_80174_Post_translation_PSTA_sec_SEC61SEC63C_complex, no gene assigned.
- KLMA 80178 peptide -> KLMA 80178 folding in the cytoplasm. KLMA_80178 folding into c, no gene assigned.
- KLMA 80178 folding -> KLMA 80178 misfolding in the cytoplasm. KLMA_80178 Misfolding, no gene assigned.
- KLMA 80178 misfolding -> KLMA 80178 subunit in the cytoplasm. KLMA_80178 Misfolding, no gene assigned.
- 721 ATP + 721 H2O + KLMA 80178 subunit -> 721 H+ + 721 ADP + 721 phosphate + 48 L-glycine + 25 L-serine + 42 L-glutamate + 15 L-glutamine + 39 L-aspartate + 32 L-alanine + 22 L-asparagine + 19 L-arginine + 36 L-threonine + 3 L-cysteine + 12 L-tryptophan + 15 L-methionine + 49 L-leucine + 19 L-valine + 34 L-isoleucine + 41 L-lysine + 35 L-proline + 13 L-histidine + 29 L-phenylalanine + 28 L-tyrosine in the cytoplasm. r_KLMA_80178_subunit_degradation, no gene assigned.
- KLMA 80179 peptide -> KLMA 80179 translocate 1 in the cytoplasm. KLMA_80179_Post_translation_PSTA_sec_RAC_complex, no gene assigned.
- ATP + H2O + KLMA 80179 translocate 1 -> H+ + ADP + phosphate + KLMA 80179 translocate 2 in the cytoplasm. KLMA_80179_Post_translation_PSTA_sec_Ssa1_Ydj1_Snl1_complex, no gene assigned.
- KLMA 80179 translocate 2 -> KLMA 80179 translocate 3 in the cytoplasm. KLMA_80179_Post_translation_PSTA_sec_SEC61SEC63C_complex, no gene assigned.
- KLMA 80180 peptide -> KLMA 80180 folding in the cytoplasm. KLMA_80180 folding into c, no gene assigned.
- KLMA 80180 folding -> KLMA 80180 misfolding in the cytoplasm. KLMA_80180 Misfolding, no gene assigned.
- KLMA 80180 misfolding -> KLMA 80180 subunit in the cytoplasm. KLMA_80180 Misfolding, no gene assigned.
- 721 ATP + 721 H2O + KLMA 80180 subunit -> 721 H+ + 721 ADP + 721 phosphate + 48 L-glycine + 25 L-serine + 42 L-glutamate + 15 L-glutamine + 39 L-aspartate + 32 L-alanine + 22 L-asparagine + 19 L-arginine + 36 L-threonine + 3 L-cysteine + 12 L-tryptophan + 15 L-methionine + 49 L-leucine + 19 L-valine + 34 L-isoleucine + 41 L-lysine + 35 L-proline + 13 L-histidine + 29 L-phenylalanine + 28 L-tyrosine in the cytoplasm. r_KLMA_80180_subunit_degradation, no gene assigned.
- KLMA 80185 peptide -> KLMA 80185 translocate 1 in the cytoplasm. KLMA_80185 signal peptide recognition, no gene assigned.
- KLMA 80185 translocate 1 -> KLMA 80185 translocate 2 in the cytoplasm. KLMA_80185 signal peptide recognition, no gene assigned.
- 2 H2O + 2 GTP + KLMA 80185 translocate 2 -> H+ + 2 phosphate + 2 GDP + KLMA 80185 translocate 3 in the cytoplasm. Biding of KLMA_80185-SRPC-SRC to the translocator SEC61C SRCPC and SRC dissociation, no gene assigned.
- 2 H2O + 2 GTP + KLMA 80185 translocate 2 -> H+ + 2 phosphate + 2 GDP + KLMA 80185 translocate 3 in the cytoplasm. Biding of KLMA_80185-SRPC-SRC to the translocator SEC61C alternative SRCPC and SRC dissociation, no gene assigned.
- KLMA 80197 peptide -> KLMA 80197 translocate 1 in the cytoplasm. KLMA_80197 signal peptide recognition, no gene assigned.
- KLMA 80197 translocate 1 -> KLMA 80197 translocate 2 in the cytoplasm. KLMA_80197 signal peptide recognition, no gene assigned.
- 2 H2O + 2 GTP + KLMA 80197 translocate 2 -> H+ + 2 phosphate + 2 GDP + KLMA 80197 translocate 3 in the cytoplasm. Biding of KLMA_80197-SRPC-SRC to the translocator SEC61C SRCPC and SRC dissociation, no gene assigned.
- 2 H2O + 2 GTP + KLMA 80197 translocate 2 -> H+ + 2 phosphate + 2 GDP + KLMA 80197 translocate 3 in the cytoplasm. Biding of KLMA_80197-SRPC-SRC to the translocator SEC61C alternative SRCPC and SRC dissociation, no gene assigned.
- KLMA 80200 peptide -> KLMA 80200 folding in the cytoplasm. KLMA_80200 folding into c, no gene assigned.
- KLMA 80200 folding -> KLMA 80200 misfolding in the cytoplasm. KLMA_80200 Misfolding, no gene assigned.
- KLMA 80200 misfolding -> KLMA 80200 subunit in the cytoplasm. KLMA_80200 Misfolding, no gene assigned.
- 721 ATP + 721 H2O + KLMA 80200 subunit -> 721 H+ + 721 ADP + 721 phosphate + 48 L-glycine + 25 L-serine + 42 L-glutamate + 15 L-glutamine + 39 L-aspartate + 32 L-alanine + 22 L-asparagine + 19 L-arginine + 36 L-threonine + 3 L-cysteine + 12 L-tryptophan + 15 L-methionine + 49 L-leucine + 19 L-valine + 34 L-isoleucine + 41 L-lysine + 35 L-proline + 13 L-histidine + 29 L-phenylalanine + 28 L-tyrosine in the cytoplasm. r_KLMA_80200_subunit_degradation, no gene assigned.
- KLMA 80204 peptide -> KLMA 80204 translocate 1 in the cytoplasm. KLMA_80204 signal peptide recognition, no gene assigned.
- KLMA 80204 translocate 1 -> KLMA 80204 translocate 2 in the cytoplasm. KLMA_80204 signal peptide recognition, no gene assigned.
- 2 H2O + 2 GTP + KLMA 80204 translocate 2 -> H+ + 2 phosphate + 2 GDP + KLMA 80204 translocate 3 in the cytoplasm. Biding of KLMA_80204-SRPC-SRC to the translocator SEC61C SRCPC and SRC dissociation, no gene assigned.
- 2 H2O + 2 GTP + KLMA 80204 translocate 2 -> H+ + 2 phosphate + 2 GDP + KLMA 80204 translocate 3 in the cytoplasm. Biding of KLMA_80204-SRPC-SRC to the translocator SEC61C alternative SRCPC and SRC dissociation, no gene assigned.
- KLMA 80208 peptide -> KLMA 80208 translocate 1 in the cytoplasm. KLMA_80208_Post_translation_PSTA_sec_RAC_complex, no gene assigned.
- ATP + H2O + KLMA 80208 translocate 1 -> H+ + ADP + phosphate + KLMA 80208 translocate 2 in the cytoplasm. KLMA_80208_Post_translation_PSTA_sec_Ssa1_Ydj1_Snl1_complex, no gene assigned.
- KLMA 80208 translocate 2 -> KLMA 80208 translocate 3 in the cytoplasm. KLMA_80208_Post_translation_PSTA_sec_SEC61SEC63C_complex, no gene assigned.
- KLMA 80225 peptide -> KLMA 80225 translocate 1 in the cytoplasm. KLMA_80225 signal peptide recognition, no gene assigned.
- KLMA 80225 translocate 1 -> KLMA 80225 translocate 2 in the cytoplasm. KLMA_80225 signal peptide recognition, no gene assigned.
- 2 H2O + 2 GTP + KLMA 80225 translocate 2 -> H+ + 2 phosphate + 2 GDP + KLMA 80225 translocate 3 in the cytoplasm. Biding of KLMA_80225-SRPC-SRC to the translocator SEC61C SRCPC and SRC dissociation, no gene assigned.
- 2 H2O + 2 GTP + KLMA 80225 translocate 2 -> H+ + 2 phosphate + 2 GDP + KLMA 80225 translocate 3 in the cytoplasm. Biding of KLMA_80225-SRPC-SRC to the translocator SEC61C alternative SRCPC and SRC dissociation, no gene assigned.
- KLMA 80229 peptide -> KLMA 80229 translocate 1 in the cytoplasm. KLMA_80229 signal peptide recognition, no gene assigned.
- KLMA 80229 translocate 1 -> KLMA 80229 translocate 2 in the cytoplasm. KLMA_80229 signal peptide recognition, no gene assigned.
- 2 H2O + 2 GTP + KLMA 80229 translocate 2 -> H+ + 2 phosphate + 2 GDP + KLMA 80229 translocate 3 in the cytoplasm. Biding of KLMA_80229-SRPC-SRC to the translocator SEC61C SRCPC and SRC dissociation, no gene assigned.
- 2 H2O + 2 GTP + KLMA 80229 translocate 2 -> H+ + 2 phosphate + 2 GDP + KLMA 80229 translocate 3 in the cytoplasm. Biding of KLMA_80229-SRPC-SRC to the translocator SEC61C alternative SRCPC and SRC dissociation, no gene assigned.
- KLMA 80235 peptide -> KLMA 80235 translocate 1 in the cytoplasm. KLMA_80235_Post_translation_PSTB_sec_Sgt2_Get4_Get5_complex, no gene assigned.
- ATP + H2O + KLMA 80235 translocate 1 -> H+ + ADP + phosphate + KLMA 80235 translocate 2 in the cytoplasm. KLMA_80235_Post_translation_PSTB_sec_Get3_complex, no gene assigned.
- KLMA 80238 peptide -> KLMA 80238 translocate 1 in the cytoplasm. KLMA_80238_Post_translation_PSTA_sec_RAC_complex, no gene assigned.
- ATP + H2O + KLMA 80238 translocate 1 -> H+ + ADP + phosphate + KLMA 80238 translocate 2 in the cytoplasm. KLMA_80238_Post_translation_PSTA_sec_Ssa1_Ydj1_Snl1_complex, no gene assigned.
- KLMA 80238 translocate 2 -> KLMA 80238 translocate 3 in the cytoplasm. KLMA_80238_Post_translation_PSTA_sec_SEC61SEC63C_complex, no gene assigned.
- KLMA 80273 peptide -> KLMA 80273 translocate 1 in the cytoplasm. KLMA_80273_Post_translation_PSTA_sec_RAC_complex, no gene assigned.
- ATP + H2O + KLMA 80273 translocate 1 -> H+ + ADP + phosphate + KLMA 80273 translocate 2 in the cytoplasm. KLMA_80273_Post_translation_PSTA_sec_Ssa1_Ydj1_Snl1_complex, no gene assigned.
- KLMA 80273 translocate 2 -> KLMA 80273 translocate 3 in the cytoplasm. KLMA_80273_Post_translation_PSTA_sec_SEC61SEC63C_complex, no gene assigned.
- KLMA 80276 peptide -> KLMA 80276 translocate 1 in the cytoplasm. KLMA_80276 signal peptide recognition, no gene assigned.
- KLMA 80276 translocate 1 -> KLMA 80276 translocate 2 in the cytoplasm. KLMA_80276 signal peptide recognition, no gene assigned.
- 2 H2O + 2 GTP + KLMA 80276 translocate 2 -> H+ + 2 phosphate + 2 GDP + KLMA 80276 translocate 3 in the cytoplasm. Biding of KLMA_80276-SRPC-SRC to the translocator SEC61C SRCPC and SRC dissociation, no gene assigned.
- 2 H2O + 2 GTP + KLMA 80276 translocate 2 -> H+ + 2 phosphate + 2 GDP + KLMA 80276 translocate 3 in the cytoplasm. Biding of KLMA_80276-SRPC-SRC to the translocator SEC61C alternative SRCPC and SRC dissociation, no gene assigned.
- KLMA 80292 peptide -> KLMA 80292 translocate 1 in the cytoplasm. KLMA_80292 signal peptide recognition, no gene assigned.
- KLMA 80292 translocate 1 -> KLMA 80292 translocate 2 in the cytoplasm. KLMA_80292 signal peptide recognition, no gene assigned.
- 2 H2O + 2 GTP + KLMA 80292 translocate 2 -> H+ + 2 phosphate + 2 GDP + KLMA 80292 translocate 3 in the cytoplasm. Biding of KLMA_80292-SRPC-SRC to the translocator SEC61C SRCPC and SRC dissociation, no gene assigned.
- 2 H2O + 2 GTP + KLMA 80292 translocate 2 -> H+ + 2 phosphate + 2 GDP + KLMA 80292 translocate 3 in the cytoplasm. Biding of KLMA_80292-SRPC-SRC to the translocator SEC61C alternative SRCPC and SRC dissociation, no gene assigned.
- KLMA 80294 peptide -> KLMA 80294 folding in the cytoplasm. KLMA_80294 folding into c, no gene assigned.
- KLMA 80294 folding -> KLMA 80294 misfolding in the cytoplasm. KLMA_80294 Misfolding, no gene assigned.
- KLMA 80294 misfolding -> KLMA 80294 subunit in the cytoplasm. KLMA_80294 Misfolding, no gene assigned.
- 380 ATP + 380 H2O + KLMA 80294 subunit -> 380 H+ + 380 ADP + 380 phosphate + 15 L-glycine + 23 L-serine + 24 L-glutamate + 10 L-glutamine + 20 L-aspartate + 15 L-alanine + 7 L-asparagine + 9 L-arginine + 17 L-threonine + 3 L-cysteine + 5 L-tryptophan + 8 L-methionine + 23 L-leucine + 26 L-valine + 19 L-isoleucine + 21 L-lysine + 15 L-proline + 10 L-histidine + 12 L-phenylalanine + 12 L-tyrosine in the cytoplasm. r_KLMA_80294_subunit_degradation, no gene assigned.
- KLMA 80299 peptide -> KLMA 80299 folding in the cytoplasm. KLMA_80299 folding into c, no gene assigned.
- KLMA 80299 folding -> KLMA 80299 misfolding in the cytoplasm. KLMA_80299 Misfolding, no gene assigned.
- KLMA 80299 misfolding -> KLMA 80299 subunit in the cytoplasm. KLMA_80299 Misfolding, no gene assigned.
- 1801 ATP + 1801 H2O + KLMA 80299 subunit -> 1801 H+ + 1801 ADP + 1801 phosphate + 95 L-glycine + 110 L-serine + 80 L-glutamate + 47 L-glutamine + 90 L-aspartate + 93 L-alanine + 61 L-asparagine + 61 L-arginine + 87 L-threonine + 12 L-cysteine + 16 L-tryptophan + 18 L-methionine + 142 L-leucine + 108 L-valine + 85 L-isoleucine + 85 L-lysine + 70 L-proline + 24 L-histidine + 58 L-phenylalanine + 45 L-tyrosine in the cytoplasm. r_KLMA_80299_subunit_degradation, no gene assigned.
- KLMA 80301 peptide -> KLMA 80301 folding in the cytoplasm. KLMA_80301 folding into c, no gene assigned.
- KLMA 80301 folding -> KLMA 80301 misfolding in the cytoplasm. KLMA_80301 Misfolding, no gene assigned.
- KLMA 80301 misfolding -> KLMA 80301 subunit in the cytoplasm. KLMA_80301 Misfolding, no gene assigned.
- 205 ATP + 205 H2O + KLMA 80301 subunit -> 205 H+ + 205 ADP + 205 phosphate + 11 L-glycine + 11 L-serine + 13 L-glutamate + 8 L-glutamine + 9 L-aspartate + 8 L-alanine + 7 L-asparagine + 8 L-arginine + 5 L-threonine + 4 L-cysteine + L-tryptophan + 4 L-methionine + 9 L-leucine + 11 L-valine + 6 L-isoleucine + 15 L-lysine + 6 L-proline + 5 L-histidine + 12 L-phenylalanine + 6 L-tyrosine in the cytoplasm. r_KLMA_80301_subunit_degradation, no gene assigned.
- KLMA 80302 peptide -> KLMA 80302 folding in the cytoplasm. KLMA_80302 folding into c, no gene assigned.
- KLMA 80302 folding -> KLMA 80302 misfolding in the cytoplasm. KLMA_80302 Misfolding, no gene assigned.
- KLMA 80302 misfolding -> KLMA 80302 subunit in the cytoplasm. KLMA_80302 Misfolding, no gene assigned.
- 882 ATP + 882 H2O + KLMA 80302 subunit -> 882 H+ + 882 ADP + 882 phosphate + 60 L-glycine + 52 L-serine + 42 L-glutamate + 26 L-glutamine + 35 L-aspartate + 65 L-alanine + 32 L-asparagine + 22 L-arginine + 32 L-threonine + 3 L-cysteine + 8 L-tryptophan + 5 L-methionine + 67 L-leucine + 44 L-valine + 35 L-isoleucine + 41 L-lysine + 38 L-proline + 17 L-histidine + 31 L-phenylalanine + 25 L-tyrosine in the cytoplasm. r_KLMA_80302_subunit_degradation, no gene assigned.
- KLMA 80306 peptide -> KLMA 80306 folding in the cytoplasm. KLMA_80306 folding into c, no gene assigned.
- KLMA 80306 folding -> KLMA 80306 misfolding in the cytoplasm. KLMA_80306 Misfolding, no gene assigned.
- KLMA 80306 misfolding -> KLMA 80306 subunit in the cytoplasm. KLMA_80306 Misfolding, no gene assigned.
- 456 ATP + 456 H2O + KLMA 80306 subunit -> 456 H+ + 456 ADP + 456 phosphate + 43 L-glycine + 19 L-serine + 24 L-glutamate + 9 L-glutamine + 15 L-aspartate + 38 L-alanine + 11 L-asparagine + 6 L-arginine + 15 L-threonine + 6 L-cysteine + 5 L-tryptophan + 8 L-methionine + 23 L-leucine + 36 L-valine + 22 L-isoleucine + 30 L-lysine + 15 L-proline + 6 L-histidine + 8 L-phenylalanine + 13 L-tyrosine in the cytoplasm. r_KLMA_80306_subunit_degradation, no gene assigned.
- KLMA 80312 peptide -> KLMA 80312 folding in the cytoplasm. KLMA_80312 folding into c, no gene assigned.
- KLMA 80312 folding -> KLMA 80312 misfolding in the cytoplasm. KLMA_80312 Misfolding, no gene assigned.
- KLMA 80312 misfolding -> KLMA 80312 subunit in the cytoplasm. KLMA_80312 Misfolding, no gene assigned.
- 865 ATP + 865 H2O + KLMA 80312 subunit -> 865 H+ + 865 ADP + 865 phosphate + 40 L-glycine + 39 L-serine + 67 L-glutamate + 14 L-glutamine + 40 L-aspartate + 56 L-alanine + 22 L-asparagine + 36 L-arginine + 33 L-threonine + 5 L-cysteine + 7 L-tryptophan + 15 L-methionine + 53 L-leucine + 51 L-valine + 36 L-isoleucine + 59 L-lysine + 30 L-proline + 12 L-histidine + 32 L-phenylalanine + 20 L-tyrosine in the cytoplasm. r_KLMA_80312_subunit_degradation, no gene assigned.
- KLMA 80317 peptide -> KLMA 80317 folding in the cytoplasm. KLMA_80317 folding into c, no gene assigned.
- KLMA 80317 folding -> KLMA 80317 misfolding in the cytoplasm. KLMA_80317 Misfolding, no gene assigned.
- KLMA 80317 misfolding -> KLMA 80317 subunit in the cytoplasm. KLMA_80317 Misfolding, no gene assigned.
- 656 ATP + 656 H2O + KLMA 80317 subunit -> 656 H+ + 656 ADP + 656 phosphate + 35 L-glycine + 41 L-serine + 40 L-glutamate + 19 L-glutamine + 20 L-aspartate + 27 L-alanine + 28 L-asparagine + 18 L-arginine + 20 L-threonine + 5 L-cysteine + 10 L-tryptophan + 9 L-methionine + 47 L-leucine + 42 L-valine + 35 L-isoleucine + 31 L-lysine + 20 L-proline + 14 L-histidine + 24 L-phenylalanine + 21 L-tyrosine in the cytoplasm. r_KLMA_80317_subunit_degradation, no gene assigned.
- KLMA 80318 peptide -> KLMA 80318 folding in the cytoplasm. KLMA_80318 folding into c, no gene assigned.
- KLMA 80318 folding -> KLMA 80318 misfolding in the cytoplasm. KLMA_80318 Misfolding, no gene assigned.
- KLMA 80318 misfolding -> KLMA 80318 subunit in the cytoplasm. KLMA_80318 Misfolding, no gene assigned.
- 741 ATP + 741 H2O + KLMA 80318 subunit -> 741 H+ + 741 ADP + 741 phosphate + 40 L-glycine + 40 L-serine + 46 L-glutamate + 18 L-glutamine + 32 L-aspartate + 39 L-alanine + 26 L-asparagine + 18 L-arginine + 31 L-threonine + 3 L-cysteine + 7 L-tryptophan + 14 L-methionine + 57 L-leucine + 35 L-valine + 34 L-isoleucine + 41 L-lysine + 34 L-proline + 10 L-histidine + 20 L-phenylalanine + 26 L-tyrosine in the cytoplasm. r_KLMA_80318_subunit_degradation, no gene assigned.
- KLMA 80322 peptide -> KLMA 80322 translocate 1 in the cytoplasm. KLMA_80322 signal peptide recognition, no gene assigned.
- KLMA 80322 translocate 1 -> KLMA 80322 translocate 2 in the cytoplasm. KLMA_80322 signal peptide recognition, no gene assigned.
- 2 H2O + 2 GTP + KLMA 80322 translocate 2 -> H+ + 2 phosphate + 2 GDP + KLMA 80322 translocate 3 in the cytoplasm. Biding of KLMA_80322-SRPC-SRC to the translocator SEC61C SRCPC and SRC dissociation, no gene assigned.
- 2 H2O + 2 GTP + KLMA 80322 translocate 2 -> H+ + 2 phosphate + 2 GDP + KLMA 80322 translocate 3 in the cytoplasm. Biding of KLMA_80322-SRPC-SRC to the translocator SEC61C alternative SRCPC and SRC dissociation, no gene assigned.
- KLMA 80332 peptide -> KLMA 80332 folding in the cytoplasm. KLMA_80332 folding into c, no gene assigned.
- KLMA 80332 folding -> KLMA 80332 misfolding in the cytoplasm. KLMA_80332 Misfolding, no gene assigned.
- KLMA 80332 misfolding -> KLMA 80332 subunit in the cytoplasm. KLMA_80332 Misfolding, no gene assigned.
- 336 ATP + 336 H2O + KLMA 80332 subunit -> 336 H+ + 336 ADP + 336 phosphate + 7 L-glycine + 15 L-serine + 28 L-glutamate + 7 L-glutamine + 15 L-aspartate + 10 L-alanine + 13 L-asparagine + 13 L-arginine + 14 L-threonine + L-cysteine + L-tryptophan + 5 L-methionine + 22 L-leucine + 16 L-valine + 26 L-isoleucine + 24 L-lysine + 14 L-proline + 5 L-histidine + 14 L-phenylalanine + 10 L-tyrosine in the cytoplasm. r_KLMA_80332_subunit_degradation, no gene assigned.
- KLMA 80334 peptide -> KLMA 80334 folding in the cytoplasm. KLMA_80334 folding into c, no gene assigned.
- KLMA 80334 folding -> KLMA 80334 misfolding in the cytoplasm. KLMA_80334 Misfolding, no gene assigned.
- KLMA 80334 misfolding -> KLMA 80334 subunit in the cytoplasm. KLMA_80334 Misfolding, no gene assigned.
- 197 ATP + 197 H2O + KLMA 80334 subunit -> 197 H+ + 197 ADP + 197 phosphate + 20 L-glycine + 7 L-serine + 16 L-glutamate + 2 L-glutamine + 9 L-aspartate + 6 L-alanine + 5 L-asparagine + 6 L-arginine + 9 L-threonine + 5 L-cysteine + 2 L-tryptophan + 7 L-methionine + 11 L-leucine + 8 L-valine + 11 L-isoleucine + 11 L-lysine + 5 L-proline + 3 L-histidine + 3 L-phenylalanine + 7 L-tyrosine in the cytoplasm. r_KLMA_80334_subunit_degradation, no gene assigned.
- KLMA 80337 peptide -> KLMA 80337 translocate 1 in the cytoplasm. KLMA_80337_Post_translation_PSTB_sec_Sgt2_Get4_Get5_complex, no gene assigned.